blankName (saracardoso/Metabolic_Models): ROS detoxification
Organism: Homo sapiens
10 reactions and 4 genes.

1. MAR03960, EC 1.15.1.1
   2 H+ + 2 O2- => H2O2 + O2  (cytosol)
   Genes: SOD3 or SOD2 or SOD1
   Evidence: PMID 17603022, 6240978, 7876265
   KEGG R00275; MetaNetX MNXR104498

2. MAR03980, EC 1.11.1.6
   2 H2O2 => 2 H2O + O2  (cytosol)
   Genes: CAT
   Evidence: PMID 12054464, 1657986
   Rhea 20310, 20309; KEGG R00009; MetaNetX MNXR96455 Closed in the default model.

3. MAR03982, EC 1.11.1.6
   2 H2O2 => 2 H2O + O2  (mitochondria)
   Genes: CAT
   Evidence: PMID 12054464, 1657986
   Rhea 20310, 20309; KEGG R00009; MetaNetX MNXR96455

4. MAR04767, EC 2.4.1.95
   bilirubin + bilirubin-bisglucuronoside => 2 bilirubin-monoglucuronoside  (endoplasmic reticulum)
   KEGG R00062; MetaNetX MNXR106368

5. MAR06608
   hydroxide => hydroxyl radical  (cytosol) Closed in the default model.

6. MAR08409, EC 1.15.1.1
   2 H+ + 2 O2- => H2O2 + O2  (extracellular)
   Genes: SOD3
   Rhea 20697, 20696; KEGG R00275; MetaNetX MNXR104498 Closed in the default model.

7. MAR08410, EC 1.15.1.1
   2 H+ + 2 O2- => H2O2 + O2  (mitochondria)
   Genes: SOD2
   KEGG R00275; MetaNetX MNXR104498

8. MAR08413, EC 1.15.1.1
   2 H+ + 2 O2- => H2O2 + O2  (nucleus)
   Genes: SOD1
   Rhea 20697, 20696; KEGG R00275; MetaNetX MNXR104498

9. MAR08415, EC 1.15.1.1
   2 H+ + 2 O2- => H2O2 + O2  (peroxisome)
   Genes: SOD1
   Rhea 20697, 20696; KEGG R00275; MetaNetX MNXR104498

10. Catalase (MAR12125)
   2 H2O2 => 2 H2O + O2  (endoplasmic reticulum)
   Rhea 20310, 20309 Closed in the default model.